Propanoate metabolism in Wigglesworthia glossinidia endosymbiont of Glossina brevipalpis
Subsystem of KBase model GCF_000008885.1, a genome-scale metabolic model of Wigglesworthia glossinidia endosymbiont of Glossina brevipalpis. It holds 3 reactions and 2 genes.
The model file names no subsystems; reactions are grouped by the subsystem or pathway that their identifiers have in BiGG, VMH, KEGG or MetaCyc, so a group may be only a fragment of its pathway.

reaction | equation | compartment | EC | gene rule | PMID
rxn00985_c0: ATP:propanoate phosphotransferase | ATP + Propionate <=> ADP + Propionyl phosphate | cytosol | 2.7.2.1, 2.7.2.15 | WGL_RS01020 | -
rxn00670_c0: propanoyl-CoA:phosphate propanoyltransferase | Phosphate + Propionyl-CoA <=> CoA + Propionyl phosphate | cytosol | 2.3.1.-, 2.3.1.222, 2.3.1.8 | WGL_RS01015 | -
rxn04794_c0: propanoyl-CoA:formate C-propanoyltransferase | CoA + 2-Oxobutyrate => Formate + Propionyl-CoA | cytosol | 2.3.1.-, 2.3.1.54 | - | -

Genes: WGL_RS01015, WGL_RS01020